One subsystem of Buchnera_aphidicola_str._APS_(Acyrthosiphon_pisum)_SEED_model (yw595/SEED), a genome-scale metabolic model of Buchnera aphidicola str. APS (Acyrthosiphon pisum): 7 reactions and 6 genes.

- D-fructose-1,6-bisphosphate <=> Glycerone-phosphate + Glyceraldehyde3-phosphate in the cytosol. D-Fructose-1,6-bisphosphate D-glyceraldehyde-3-phosphate-lyase (EC 4.1.2.13), encoded by peg.431.
- beta-D-Glucose 6-phosphate <=> D-fructose-6-phosphate in the cytosol. beta-D-Glucose 6-phosphate ketol-isomerase (EC 5.3.1.9), encoded by peg.545.
- L-Glutamine + D-fructose-6-phosphate <=> L-Glutamate + D-Glucosamine phosphate in the cytosol. L-Glutamine:D-fructose-6-phosphate aminotransferase (hexose (EC 2.6.1.16), encoded by peg.35.
- D-glucose-6-phosphate <=> D-fructose-6-phosphate in the cytosol. D-Glucose-6-phosphate ketol-isomerase (EC 5.3.1.9), encoded by peg.545.
- NADP + D-glucose-6-phosphate <=> NADPH + H+ + 6-phospho-D-glucono-1-5-lactone in the cytosol. D-Glucose-6-phosphate:NADP+ 1-oxoreductase (EC 1.1.1.363, 1.1.1.49), encoded by peg.310.
- H2O + 6-phospho-D-glucono-1-5-lactone <=> H+ + 6-Phospho-D-gluconate in the cytosol. 6-Phospho-D-glucono-1,5-lactone lactonohydrolase (EC 3.1.1.31), encoded by peg.285.
- NADP + 6-Phospho-D-gluconate => NADPH + CO2 + D-Ribulose5-phosphate in the cytosol. 6-Phospho-D-gluconate:NADP+ 2-oxidoreductase (decarboxylating) (EC 1.1.1.351, 1.1.1.44), encoded by peg.108.

Subsystem: Formaldehyde assimilation: Ribulose monophosphate pathway